One subsystem of Gut microbiome atlas model msp_0328, a genome-scale metabolic model of [Brachyspira] sp. CAG:484 (metagenomic species pangenome msp_0328): 8 reactions.
The model file names no subsystems; reactions are grouped by the subsystem or pathway that their identifiers have in BiGG, VMH, KEGG or MetaCyc, so a group may be only a fragment of its pathway.

reaction | equation | compartment | EC | gene rule | PMID
ATP:4-methyl-5-(2-hydroxyethyl)-thiazole 2-phosphotransferase | ATP + 4-Methyl-5--2-hydroxyethyl-thiazole => ADP + 4-Methyl-5--2-phosphoethyl-thiazole | cytosol | 2.7.1.50 | - | -
2-Methyl-4-amino-5-hydroxymethylpyrimidine-diphosphate:4-methyl-5- | H+ + 4-Methyl-5--2-phosphoethyl-thiazole + 4-Amino-2-methyl-5-diphosphomethylpyrimidine <=> PPi + Thiamine phosphate | cytosol | 2.5.1.3 | - | -
ATP:thiamin-phosphate phosphotransferase | ATP + Thiamine phosphate <=> ADP + TPP | cytosol | 2.7.4.16 | - | -
Thiamin diphosphate phosphohydrolase | H2O + TPP => Phosphate + H+ + Thiamine phosphate | cytosol | 3.6.1.15 | - | -
thiamin phosphatase, extracellular | H2O + Thiamine phosphate => Phosphate + H+ + Thiamin | cytosol | 3.1.3.-, 3.1.3.2 | - | -
ATP:4-amino-2-methyl-5-phosphomethylpyrimidine phosphotransferase | ATP + 4-Amino-5-phosphomethyl-2-methylpyrimidine <=> ADP + 4-Amino-2-methyl-5-diphosphomethylpyrimidine | cytosol | 2.7.4.7 | - | -
1-Deoxy-D-xylulose-5-phosphate pyruvate-lyase (carboxylating) | Pyruvate + H+ + Glyceraldehyde3-phosphate => CO2 + 1-deoxy-D-xylulose5-phosphate | cytosol | 2.2.1.7 | - | -
L-cysteine:[ThiI] sulfurtransferase | L-Cysteine + C15811 <=> L-Alanine + C15812 | cytosol | 2.8.1.7 | - | -

Subsystem: Thiamine metabolism